EMBL GEMs Brochothrix thermosphacta DSM 20171 FSL F6 1036: Anaplerotic Reactions
Organism: Brochothrix thermosphacta DSM 20171 FSL F6 1036
3 reactions and 4 genes.
The model file names no subsystems; reactions are grouped by the subsystem or pathway that their identifiers have in BiGG, VMH, KEGG or MetaCyc, so a group may be only a fragment of its pathway.

- L-Malate + NAD+ => CO2 + NADH + Pyruvate in the cytosol. Malic enzyme (NAD) (EC 1.1.1.39), encoded by WP_036027608.1.
- H2O + Diphosphate => H+ + 2 Phosphate in the cytosol. Inorganic diphosphatase (EC 3.6.1.1), encoded by BFC19_RS04190 or WP_029091619.1 or WP_029091988.1.
- H2O + Inorganic triphosphate => H+ + Phosphate + Diphosphate in the cytosol. Inorganic triphosphatase (EC 3.6.1.25), encoded by WP_029091619.1.

Genes: WP_036027608.1, BFC19_RS04190, WP_029091619.1, WP_029091988.1